One subsystem of Prevotella_corporis_DSM_18810 (opencobra/cobratoolbox), a genome-scale metabolic model of Prevotella corporis DSM 18810 = JCM 8529: 6 reactions and 6 genes.

- L-alanine ⇌ D-alanine in the cytosol. alanine racemase (EC 5.1.1.1), encoded by g.207237.CDS.2337.
- ATP + 2 D-alanine → proton + ADP + hydrogenphosphate + D-Alanyl-D-alanine in the cytosol. D-alanine--D-alanine ligase (EC 6.3.2.4), encoded by unknown gene.
- Water + N-acetyl-L-aspartate(2-) → acetate + L-aspartate(1-) in the cytosol. N-Acetyl-L-aspartate amidohydrolase (EC 3.5.1.14, 3.5.1.15), encoded by g.207237.CDS.1979.
- L-aspartate(1-) → Ammonium + Fumarate in the cytosol. L-aspartase (EC 4.3.1.1), encoded by g.207237.CDS.602.
- 2-Oxoglutarate + L-aspartate(1-) ⇌ L-glutamate(1-) + Oxaloacetate in the cytosol. aspartate transaminase (EC 2.6.1.1), encoded by g.207237.CDS.476 or g.207237.CDS.1064.
- Water + L-asparagine → Ammonium + L-aspartate(1-) in the cytosol. L-Asparagine amidohydrolase Alanine and aspartate metabolism / Cyanoamino acid metabolism / Nitrogen metabolism EC:3.5.1.1 EC:3.5.1.38, encoded by g.207237.CDS.1473.

Subsystem: Alanine and aspartate metabolism